One subsystem of iPSC_DA (opencobra/cobratoolbox), a genome-scale metabolic model of Homo sapiens: 3 reactions and 1 gene.

1. HMR_5170
   772 H2O + 579 ATP + 4 L-Tyrosyl-tRNA(Tyr) + 10 L-Alanyl-tRNA(Ala) + 4 L-Arginyl-tRNA(Arg) + 3 L-Asparaginyl-tRNA(Asn) + 9 L-Aspartyl-tRNA(Asp) + 8 L-Cysteinyl-tRNA(Cys) + 4 Glutaminyl-tRNA + 11 L-Glutamyl-tRNA(Glu) + 13 Glycyl-tRNA(Gly) + 3 L-Histidyl-tRNA(His) + 12 L-Isoleucyl-tRNA(Ile) + 28 L-Leucyl-tRNA(Leu) + 11 L-Lysyl-tRNA(Lys) + 4 L-Methionyl-tRNA(Met) + 5 L-Phenylalanyl-tRNA(Phe) + 19 L-Prolyl-tRNA(Pro) + 20 L-Seryl-tRNA(Ser) + 10 L-Threonyl-tRNA(Thr) + 3 L-Tryptophanyl-tRNA(Trp) + 12 L-Valyl-tRNA(Val) => 579 ADP + 579 Orthophosphate + 4 tRNA(Tyr) + 10 tRNA(Ala) + 4 tRNA(Arg) + 3 tRNA(Asn) + 9 tRNA(Asp) + 8 tRNA(Cys) + 4 tRNA(Gln) + 11 tRNA(Glu) + 13 tRNA(Gly) + 3 tRNA(His) + 12 tRNA(Ile) + 28 tRNA(Leu) + 11 tRNA(Lys) + 4 tRNA(Met) + 5 tRNA(Phe) + 19 tRNA(Pro) + 20 tRNA(Ser) + 10 tRNA(Thr) + 3 tRNA(Trp) + 12 tRNA(Val) + Gm2A  (cytosol)

2. HMR_5162
   3240 H2O + 2430 ATP + 30 L-Tyrosyl-tRNA(Tyr) + 37 L-Alanyl-tRNA(Ala) + 42 L-Arginyl-tRNA(Arg) + 40 L-Asparaginyl-tRNA(Asn) + 36 L-Aspartyl-tRNA(Asp) + 48 L-Cysteinyl-tRNA(Cys) + 31 Glutaminyl-tRNA + 56 L-Glutamyl-tRNA(Glu) + 62 Glycyl-tRNA(Gly) + 24 L-Histidyl-tRNA(His) + 22 L-Isoleucyl-tRNA(Ile) + 48 L-Leucyl-tRNA(Leu) + 49 L-Lysyl-tRNA(Lys) + 11 L-Methionyl-tRNA(Met) + 21 L-Phenylalanyl-tRNA(Phe) + 69 L-Prolyl-tRNA(Pro) + 56 L-Seryl-tRNA(Ser) + 61 L-Threonyl-tRNA(Thr) + 19 L-Tryptophanyl-tRNA(Trp) + 48 L-Valyl-tRNA(Val) => 2430 ADP + 2430 Orthophosphate + Plasminogen + 30 tRNA(Tyr) + 37 tRNA(Ala) + 42 tRNA(Arg) + 40 tRNA(Asn) + 36 tRNA(Asp) + 48 tRNA(Cys) + 31 tRNA(Gln) + 56 tRNA(Glu) + 62 tRNA(Gly) + 24 tRNA(His) + 22 tRNA(Ile) + 48 tRNA(Leu) + 49 tRNA(Lys) + 11 tRNA(Met) + 21 tRNA(Phe) + 69 tRNA(Pro) + 56 tRNA(Ser) + 61 tRNA(Thr) + 19 tRNA(Trp) + 48 tRNA(Val)  (cytosol)

3. Procollagen C-Endopeptidase
   1068 H2O + 801 ATP + 7 L-Tyrosyl-tRNA(Tyr) + 23 L-Alanyl-tRNA(Ala) + 17 L-Arginyl-tRNA(Arg) + 5 L-Asparaginyl-tRNA(Asn) + 16 L-Aspartyl-tRNA(Asp) + 19 Glutaminyl-tRNA + 30 L-Glutamyl-tRNA(Glu) + 11 Glycyl-tRNA(Gly) + 6 L-Histidyl-tRNA(His) + 41 L-Leucyl-tRNA(Leu) + 22 L-Lysyl-tRNA(Lys) + 4 L-Methionyl-tRNA(Met) + 8 L-Phenylalanyl-tRNA(Phe) + 10 L-Prolyl-tRNA(Pro) + 16 L-Seryl-tRNA(Ser) + 12 L-Threonyl-tRNA(Thr) + 5 L-Tryptophanyl-tRNA(Trp) + 15 L-Valyl-tRNA(Val) => 801 ADP + 801 Orthophosphate + Apoa1 + 7 tRNA(Tyr) + 23 tRNA(Ala) + 17 tRNA(Arg) + 5 tRNA(Asn) + 16 tRNA(Asp) + 19 tRNA(Gln) + 30 tRNA(Glu) + 11 tRNA(Gly) + 6 tRNA(His) + 41 tRNA(Leu) + 22 tRNA(Lys) + 4 tRNA(Met) + 8 tRNA(Phe) + 10 tRNA(Pro) + 16 tRNA(Ser) + 12 tRNA(Thr) + 5 tRNA(Trp) + 15 tRNA(Val)  (cytosol)
   Genes: BMP1

Subsystem: Protein assembly